One subsystem of EMBL GEMs Marinospirillum alkaliphilum DSM 21637, a genome-scale metabolic model of Marinospirillum alkaliphilum DSM 21637: 3 reactions and 4 genes.
The model file names no subsystems; reactions are grouped by the subsystem or pathway that their identifiers have in BiGG, VMH, KEGG or MetaCyc, so a group may be only a fragment of its pathway.

reaction | equation | compartment | EC | gene rule | PMID
Acyl-CoA dehydrogenase (butanoyl-CoA) | Crotonoyl-CoA + H+ + NADH => Butanoyl-CoA + NAD+ | cytosol | 1.3.99.2 | WP_072325082.1 or WP_072325895.1 | -
Acyl-CoA dehydrogenase (hexanoyl-CoA) | H+ + Trans-Hex-2-enoyl-CoA + NADH => Hexanoyl-CoA (n-C6:0CoA) + NAD+ | cytosol | 1.3.1.44 | WP_072325082.1 or WP_072325895.1 | -
Fatty acid  CoA ligase  tetradecanoate | ATP + CoA + Tetradecanoate (n-C14:0) => AMP + Diphosphate + Tetradecanoyl-CoA (n-C14:0CoA) | cytosol | - | WP_072325083.1 or WP_072325898.1 | -

Genes: WP_072325082.1, WP_072325895.1, WP_072325083.1, WP_072325898.1

Subsystem: Fatty Acid Degradation